One subsystem of Lactobacillus rhamnosus strain Lrh3 (Tjmoutinho/Lactobacillus), a genome-scale metabolic model of Lacticaseibacillus rhamnosus: 21 reactions and 24 genes.
The model file names no subsystems; reactions are grouped by the subsystem or pathway that their identifiers have in BiGG, VMH, KEGG or MetaCyc, so a group may be only a fragment of its pathway.

reaction | equation | compartment | EC | gene rule | PMID
ATP:L-aspartate 4-phosphotransferase | ATP + L-Aspartate <=> ADP + 4-Phospho-L-aspartate | cytosol | 2.7.2.4 | 47715_._157_._peg_._149 or 47715_._157_._peg_._33 | -
L-Aspartate-4-semialdehyde:NADP+ oxidoreductase (phosphorylating) | NADPH + H+ + 4-Phospho-L-aspartate => NADP + Phosphate + L-Aspartate4-semialdehyde | cytosol | 1.2.1.11 | 47715_._157_._peg_._147 or 47715_._157_._peg_._147 | -
L-Homoserine:NAD+ oxidoreductase | NAD + L-Homoserine <=> NADH + H+ + L-Aspartate4-semialdehyde | cytosol | 1.1.1.3 | 47715_._157_._peg_._34 or 47715_._157_._peg_._34 | -
L-Homoserine:NADP+ oxidoreductase | NADP + L-Homoserine <=> NADPH + H+ + L-Aspartate4-semialdehyde | cytosol | 1.1.1.3 | 47715_._157_._peg_._34 or 47715_._157_._peg_._34 | -
ATP:(R)-glycerate 3-phosphotransferase | ATP + Glycerate <=> ADP + H+ + 3-Phosphoglycerate | cytosol | 2.7.1.31 | 47715_._157_._peg_._2271 | -
3-Phospho-D-glycerate:NAD+ 2-oxidoreductase | NAD + 3-Phosphoglycerate <=> NADH + H+ + 3-Phosphonooxypyruvate | cytosol | 1.1.1.95 | 47715_._157_._peg_._1723 or 47715_._157_._peg_._2847 | -
D-Glycerate:NADP+ 2-oxidoreductase | NADP + Glycerate <=> NADPH + H+ + Hydroxypyruvate | cytosol | 1.1.1.79, 1.1.1.81 | 47715_._157_._peg_._599 or 47715_._157_._peg_._599 | -
D-Glycerate:NAD+ 2-oxidoreductase | NAD + Glycerate <=> NADH + H+ + Hydroxypyruvate | cytosol | 1.1.1.26, 1.1.1.29, 1.1.1.81 | 47715_._157_._peg_._599 or 47715_._157_._peg_._599 or 47715_._157_._peg_._599 | -
ATP:L-homoserine O-phosphotransferase | ATP + L-Homoserine <=> ADP + H+ + O-Phospho-L-homoserine | cytosol | 2.7.1.39 | 47715_._157_._peg_._467 | -
O-phospho-L-homoserine phosphate-lyase (adding water;L-threonine-forming) | H2O + O-Phospho-L-homoserine => Phosphate + L-Threonine | cytosol | 4.2.3.1, 4.2.99.2 | 47715_._157_._peg_._35 or 47715_._157_._peg_._468 | -
rxn12191 | NADP + Choline <=> NADPH + H+ + Betaine aldehyde | cytosol | 1.1.1.-, 1.1.1.1 | 47715_._157_._peg_._3001 or 47715_._157_._peg_._3063 | -
choline dehydrogenase | NAD + Choline <=> NADH + H+ + Betaine aldehyde | cytosol | 1.1.1.1 | 47715_._157_._peg_._3001 or 47715_._157_._peg_._3063 | -
L-cystathionine cysteine-lyase (deaminating; 2-oxobutanoate-forming) | H2O + Cystathionine => NH3 + L-Cysteine + 2-Oxobutyrate | cytosol | 4.4.1.1 | 47715_._157_._peg_._1510 or 47715_._157_._peg_._1993 | -
L-serine hydro-lyase (adding hydrogen sulfide, L-cysteine-forming) | L-Serine + H+ + H2S <=> H2O + L-Cysteine | cytosol | 4.2.1.22 | 47715_._157_._peg_._1994 | -
S-Adenosyl-L-methionine:glycine N-methyltransferase | S-Adenosyl-homocysteine + H+ + Sarcosine => S-Adenosyl-L-methionine + Glycine | cytosol | 2.1.1.156, 2.1.1.162, 2.1.1.20 | - | -
5,10-Methylenetetrahydrofolate:glycine hydroxymethyltransferase | H2O + Glycine + 5-10-Methylenetetrahydrofolate <=> L-Serine + Tetrahydrofolate | cytosol | 2.1.2.1 | 47715_._157_._peg_._2158 | -
L-serine ammonia-lyase | L-Serine => NH3 + Pyruvate | cytosol | 4.2.1.13, 4.3.1.17, 4.3.1.19 | 47715_._157_._peg_._1459 and 47715_._157_._peg_._1460 | -
L-serine hydro-lyase [adding 1-C-(indol-3-yl)glycerol 3-phosphate; L-tryptophan and glyceraldehyde-3-phosphate-forming] | L-Serine + Indoleglycerol phosphate => H2O + L-Tryptophan + Glyceraldehyde3-phosphate | cytosol | 4.2.1.20 | 47715_._157_._peg_._174 and 47715_._157_._peg_._175 | -
S-aminomethyldihydrolipoylprotein:(6S)-tetrahydrofolate aminomethyltransferase (ammonia-forming) | Tetrahydrofolate + S-Aminomethyldihydrolipoylprotein => NH3 + 5-10-Methylenetetrahydrofolate + Dihydrolipolprotein | cytosol | 2.1.2.10 | 47715_._157_._peg_._2648 or 47715_._157_._peg_._2708 | -
dihydrolipoylprotein:NAD+ oxidoreductase | NAD + Dihydrolipolprotein <=> NADH + H+ + Lipoylprotein | cytosol | 1.8.1.4 | 47715_._157_._peg_._2648 or 47715_._157_._peg_._2648 | -
L-Arginine:glycine amidinotransferase | Glycine + L-Arginine <=> Ornithine + Glycocyamine | cytosol | 2.1.4.1 | 47715_._157_._peg_._203 | -

Subsystem: Glycine, serine and threonine metabolism